2702.465 (emmamglass/bacterialvaginosis_interactions): Transport
Organism: Gardnerella vaginalis
68 reactions.
The model file names no subsystems; reactions are grouped by the subsystem or pathway that their identifiers have in BiGG, VMH, KEGG or MetaCyc, so a group may be only a fragment of its pathway.

reaction | equation | compartment | EC | gene rule | PMID
JM_Cre_733 | Oxaloacetate [extracellular] + H+ [extracellular] + Citrate [extracellular] ⇌ Citrate [cytosol] + Oxaloacetate [cytosol] + H+ [cytosol] | several | - | - | -
Dicarboxylate/tricarboxylate carrier (oaa:cit) | Oxaloacetate [extracellular] + Citrate [extracellular] ⇌ Oxaloacetate [cytosol] + Citrate [cytosol] | several | - | - | -
Mitochondrial thiamine pyrophosphate carrier 1 | TPP [extracellular] ⇌ TPP [cytosol] | several | - | - | -
Dipeptide transport (ala-his) | L-ala-L-his [extracellular] ⇌ L-ala-L-his [cytosol] | several | - | - | -
TRANS-RXN0-478.cp | Selenate [extracellular] + H2O [extracellular] + ATP [cytosol] ⇌ ADP [cytosol] + Phosphate [cytosol] + H+ [cytosol] + Selenate [cytosol] | several | - | - | -
fatty acid peroxisomal transport via ABC system | Tetradecenoyl-CoA [extracellular] + H2O [extracellular] + ATP [cytosol] ⇌ Tetradecenoyl-CoA [cytosol] + ADP [cytosol] + Phosphate [cytosol] + H+ [cytosol] | several | - | - | -
fatty acid peroxisomal transport | tetracosanoate [extracellular] ⇌ tetracosanoate [cytosol] | several | - | - | -
- | Canavanine [extracellular] ⇌ Canavanine [cytosol] | several | - | - | -
GlcNAc-anhMurNAc tripeptide transport in via proton symport (periplasm) | N-Acetyl-D-glucosamine(anhydrous)N-Acetylmuramyl-tripeptide [extracellular] + H+ [extracellular] ⇌ N-Acetyl-D-glucosamine(anhydrous)N-Acetylmuramyl-tripeptide [cytosol] + H+ [cytosol] | several | - | - | -
5,10-Methylenetetrahydrofolate transport, diffusion, mitochondrial | 5-10-Methylenetetrahydrofolate [extracellular] ⇌ 5-10-Methylenetetrahydrofolate [cytosol] | several | - | - | -
magnesium transport in/out via permease (no H+) | Mg [extracellular] ⇌ Mg [cytosol] | several | 1.A.35.-.- | - | -
sulfate transport via sodium symport | Sulfate [extracellular] + 2 Na+ [extracellular] ⇌ Sulfate [cytosol] + 2 Na+ [cytosol] | several | - | - | -
dAMP transport via diffusion (extracellular to periplasm) | dAMP [extracellular] ⇌ dAMP [cytosol] | several | - | - | -
TRANS-RXN0-480.cp | Selenocysteine [extracellular] ⇌ Selenocysteine [cytosol] | several | - | - | -
Tetrathionate Reductase | Tetrathionate [extracellular] + methymenaquinol 7 [extracellular] ⇌ methylmenaquinone 7 [cytosol] + 2 H2S2O3 [cytosol] | several | - | - | -
Trithionate Reductase | Trithionate [extracellular] + Menaquinol 8 [extracellular] ⇌ Menaquinone 8 [cytosol] + Sulfite [cytosol] + H2S2O3 [cytosol] | several | - | - | -
Co(III) Reductase: S. oneidensis | methymenaquinol 7 [extracellular] + 2 Co3+ [extracellular] ⇌ 2 H+ [cytosol] + 2 Co2+ [cytosol] + methylmenaquinone 7 [cytosol] | several | - | - | -
Rxnbwi-115367.Ce | Co2+ [extracellular] + H2O [extracellular] + ATP [cytosol] ⇌ ADP [cytosol] + Phosphate [cytosol] + H+ [cytosol] + Co2+ [cytosol] | several | - | - | -
Fe (III) Reductase (methylmenaquinone 7: 2H per 2 e-) | 2 fe3 [extracellular] + methymenaquinol 7 [extracellular] ⇌ 2 H+ [cytosol] + 2 Fe2+ [cytosol] + methylmenaquinone 7 [cytosol] | several | - | - | -
Nitrite Reductase | H+ [extracellular] + Nitrite [extracellular] + 3 methymenaquinol 7 [extracellular] ⇌ 2 H2O [cytosol] + NH3 [cytosol] + 3 methylmenaquinone 7 [cytosol] | several | 1.7.2.2 | - | -
D-alanyl-D-alanine (DalaDala) transport via diffusion (extracellular to periplasm) | Ala-Ala [extracellular] ⇌ Ala-Ala [cytosol] | several | - | - | -
L-Prolinylglycine transport via diffusion (extracellular to periplasm) | L-Prolinylglycine [extracellular] ⇌ L-Prolinylglycine [cytosol] | several | - | - | -
Intracellular_FADH2_transport | FADH2 [extracellular] ⇌ FADH2 [cytosol] | several | - | - | -
3-methyl-2-oxobutanoate transport, diffusion, mitochondrial | 3-Methyl-2-oxobutanoate [extracellular] ⇌ 3-Methyl-2-oxobutanoate [cytosol] | several | - | - | -
manganese transport in via permease (no H+) | Mn2+ [extracellular] ⇌ Mn2+ [cytosol] | several | - | - | -
Chloride/Proton Antiport | 2 Cl- [extracellular] + H+ [extracellular] ⇌ H+ [cytosol] + 2 Cl- [cytosol] | several | - | - | -
- | Malonyl-CoA [extracellular] ⇌ Malonyl-CoA [cytosol] | several | - | - | -
LalaDgluMdapDala (pentapeptide) transport via diffusion (extracellular to periplasm) | L-alanine-D-glutamate-meso-2,6-diaminoheptanedioate-D-alanine [extracellular] ⇌ L-alanine-D-glutamate-meso-2,6-diaminoheptanedioate-D-alanine [cytosol] | several | - | - | -
farnesyl diphosphate transport (mitochondrial) | Farnesyldiphosphate [extracellular] ⇌ Farnesyldiphosphate [cytosol] | several | - | - | -
3-Methyl-2-oxopentanoate transport, diffusion, mitochondrial | 3MOP [extracellular] ⇌ 3MOP [cytosol] | several | - | - | -
Dipeptide transport (met-ala) | L-met-L-ala [extracellular] ⇌ L-met-L-ala [cytosol] | several | - | - | -
Quinolinate reversible mitochondrial transport | Quinolinate [extracellular] ⇌ Quinolinate [cytosol] | several | - | - | -
TRANS-RXN0-479.cp | Selenite [extracellular] + H2O [extracellular] + ATP [cytosol] ⇌ ADP [cytosol] + Phosphate [cytosol] + H+ [cytosol] + Selenite [cytosol] | several | - | - | -
Dipeptide transport (ala-gln) | L-ala-L-gln [extracellular] ⇌ L-ala-L-gln [cytosol] | several | - | - | -
UDP-N-acetyl-D-glucosamine transport via diffusion (extracellular to periplasm) | UDP-N-acetylglucosamine [extracellular] ⇌ UDP-N-acetylglucosamine [cytosol] | several | - | - | -
Trans-Rxnavi-26524.Ce.Brachyexp.1-Kestotriose_1-Kestotriose | H+ [extracellular] + 1F-beta-D-Fructosylsucrose [extracellular] ⇌ H+ [cytosol] + 1F-beta-D-Fructosylsucrose [cytosol] | several | - | - | -
KDO(2)-lipid IV A transport via vector (periplasm to extracellular) | kdo2-lipid iva [extracellular] ⇌ kdo2-lipid iva [cytosol] | several | - | - | -
Intracellular 3 Phospho D Glyceroyl Phosphate Transport Between Cytosol And Plastid | 1,3-Bisphospho-D-glycerate [extracellular] ⇌ 1,3-Bisphospho-D-glycerate [cytosol] | several | - | - | -
Fructoselysine transport via proton symport (periplasm) | fructoselysine [extracellular] + H+ [extracellular] ⇌ fructoselysine [cytosol] + H+ [cytosol] | several | - | - | -
nitrite Reductase (Menaquinole-8, periplasm) | H+ [extracellular] + Nitrite [extracellular] + 3 Menaquinol 8 [extracellular] → 2 H2O [cytosol] + NH3 [cytosol] + 3 Menaquinone 8 [cytosol] | several | - | - | -
Dipeptide transport (gly-asn) | gly-L-asn [extracellular] ⇌ gly-L-asn [cytosol] | several | - | - | -
Dipeptide transport (ala-leu) | L-ala-L-leu [extracellular] ⇌ L-ala-L-leu [cytosol] | several | - | - | -
sphinganine 1-phosphate endoplasmic reticular transport | Sphinganine 1-phosphate [extracellular] ⇌ Sphinganine 1-phosphate [cytosol] | several | - | - | -
2-phosphoglycerate transport via phosphate antiport | Phosphate [extracellular] + 2-Phospho-D-glycerate [extracellular] ⇌ Phosphate [cytosol] + 2-Phospho-D-glycerate [cytosol] | several | - | - | -
Trans-Rxnavi-27988.Ce.Brachyexp.Ump_Ump | UMP [extracellular] + H+ [extracellular] ⇌ H+ [cytosol] + UMP [cytosol] | several | - | - | -
all-trans-Octaprenyl diphosphate | Farnesylfarnesylgeraniol [extracellular] ⇌ Farnesylfarnesylgeraniol [cytosol] | several | - | - | -
Transport of dethiobiotin, mitochondrial | Dethiobiotin [extracellular] ⇌ Dethiobiotin [cytosol] | several | - | - | -
glycerophoglycerol transport via diffusion (extracellular to periplasm) | Glycerophosphoglycerol [extracellular] ⇌ Glycerophosphoglycerol [cytosol] | several | - | - | -
calcium transport in/out via proton antiporter | Ca2+ [extracellular] + H+ [extracellular] ⇌ Ca2+ [cytosol] + H+ [cytosol] | several | 2.A.19.-.- | - | -
Trans-Rxnbwi-115637.Ce.Maizeexp.Ile_Ile | H+ [extracellular] + L-Isoleucine [extracellular] ⇌ H+ [cytosol] + L-Isoleucine [cytosol] | several | - | - | -
Trans-Rxnbwi-115637.Ce.Maizeexp.Thr_Thr | H+ [extracellular] + L-Threonine [extracellular] ⇌ H+ [cytosol] + L-Threonine [cytosol] | several | - | - | -
Cotransport of L-glycine and H+ | 2 Glycine [extracellular] + 2 H+ [extracellular] ⇌ 2 Glycine [cytosol] + 2 H+ [cytosol] | several | - | - | -
L-asparagine transport via ABC system (periplasm) | H2O [extracellular] + ATP [cytosol] + L-Asparagine [extracellular] → ADP [cytosol] + Phosphate [cytosol] + H+ [cytosol] + L-Asparagine [cytosol] | several | 3.6.3.21 | - | -
Cotransport of L-serine and H+ | 2 L-Serine [extracellular] + 2 H+ [extracellular] ⇌ 2 L-Serine [cytosol] + 2 H+ [cytosol] | several | - | - | -
Trans-Rxnbwi-115637.Ce.Maizeexp.Val_Val | H+ [extracellular] + L-Valine [extracellular] ⇌ H+ [cytosol] + L-Valine [cytosol] | several | - | - | -
Cotransport of L-phenylalanine and H+ | 2 L-Phenylalanine [extracellular] + 2 H+ [extracellular] ⇌ 2 L-Phenylalanine [cytosol] + 2 H+ [cytosol] | several | - | - | -
D-glucose transport via PEP:Pyr PTS (periplasm) | D-Glucose [extracellular] + Phosphoenolpyruvate [cytosol] → Pyruvate [cytosol] + D-glucose-6-phosphate [cytosol] | several | - | - | -
Cotransport of L-cysteine and H+ | 2 H+ [extracellular] + 2 L-Cysteine [extracellular] ⇌ 2 H+ [cytosol] + 2 L-Cysteine [cytosol] | several | - | - | -
Aspartate transport via proton symport (2 H) (periplasm) | L-Aspartate [extracellular] + 2 H+ [extracellular] ⇌ L-Aspartate [cytosol] + 2 H+ [cytosol] | several | - | - | -
sodium independent glutamine/arginine exchange | L-Arginine [extracellular] + L-Glutamine [extracellular] ⇌ L-Arginine [cytosol] + L-Glutamine [cytosol] | several | - | - | -
Trans-Rxnbwi-115637.Ce.Maizeexp.Trp_Trp | L-Tryptophan [extracellular] + H+ [extracellular] ⇌ L-Tryptophan [cytosol] + H+ [cytosol] | several | 2.A.3.1.- | - | -
ATP phosphohydrolase (polar-amino-acid-importing) | H2O [extracellular] + ATP [cytosol] + L-Tyrosine [extracellular] → ADP [cytosol] + Phosphate [cytosol] + H+ [cytosol] + L-Tyrosine [cytosol] | several | 3.6.3.21 | - | -
Cotransport of L-methionine and H+ | 2 L-Methionine [extracellular] + 2 H+ [extracellular] ⇌ 2 L-Methionine [cytosol] + 2 H+ [cytosol] | several | - | - | -
Cotransport of L-histidine and H+ | 2 H+ [extracellular] + 2 L-Histidine [extracellular] ⇌ 2 H+ [cytosol] + 2 L-Histidine [cytosol] | several | - | - | -
L-Lysine Transport Out Via Proton Antiport Reversible | L-Lysine [extracellular] + H+ [extracellular] ⇌ L-Lysine [cytosol] + H+ [cytosol] | several | - | - | -
Cotransport of L-alanine and H+ | 2 L-Alanine [extracellular] + 2 H+ [extracellular] ⇌ 2 L-Alanine [cytosol] + 2 H+ [cytosol] | several | - | - | -
Cotransport of L-leucine and H+ | 2 H+ [extracellular] + 2 L-Leucine [extracellular] ⇌ 2 H+ [cytosol] + 2 L-Leucine [cytosol] | several | - | - | -
- | L-Glutamate [extracellular] + L-Proline [extracellular] ⇌ L-Glutamate [cytosol] + L-Proline [cytosol] | several | - | - | -